SRR9205717.asm1 (Gibbons-Lab/2021_microbiome_course_data): Murein Biosynthesis
Organism: an organism or community that the file does not name
16 reactions and 9 genes.
The model file names no subsystems; reactions are grouped by the subsystem or pathway that their identifiers have in BiGG, VMH, KEGG or MetaCyc, so a group may be only a fragment of its pathway.

1. N-Acetylneuraminate pyruvate-lyase (ACNPLYS), EC 2.5.1.56
   N-Acetyl-D-mannosamine + H2O + Phosphoenolpyruvate <-> N-Acetylneuraminate + Phosphate  (cytosol)

2. Murein polymerizing transglycosylase (MPTG)
   2 Undecaprenyl-diphospho-N-acetylmuramoyl-(N-acetylglucosamine)-L-ala-D-glu-meso-2,6-diaminopimeloyl-D-ala-D-ala [cytosol] -> 2 H+ [cytosol] + Two linked disacharide pentapeptide murein units (uncrosslinked, middle of chain) [periplasm] + 2 Undecaprenyl diphosphate [cytosol]
   Genes: k141_100_90 or k141_113_241 or k141_127_324 or k141_65_107 or (k141_100_90 and k141_65_107) or (k141_113_241 and k141_65_107) or (k141_127_324 and k141_65_107)

3. Murein crosslinking transpeptidase 1A:(A2pm->D-ala) (periplasm) (MCTP1App)
   Two linked disacharide pentapeptide murein units (uncrosslinked, middle of chain) -> D-Alanine + Two disacharide linked murein units, pentapeptide crosslinked tetrapeptide (A2pm->D-ala) (middle of chain)  (periplasm)
   Genes: k141_113_241 or k141_127_324 or k141_65_111 or k141_95_1

4. Murein D,D-carboxypeptidase (murein5px4p) (periplasm) (MDDCP1pp), EC 3.4.16.4
   H2O + Two disacharide linked murein units, pentapeptide crosslinked tetrapeptide (A2pm->D-ala) (middle of chain) -> D-Alanine + Two disacharide linked murein units, tetrapeptide corsslinked tetrapeptide (A2pm->D-ala) (middle of chain)  (periplasm)
   Genes: k141_119_92

5. Murein L,D-carboxypeptidase (murein5px4p) (periplasm) (MLDCP1App), EC 3.4.17.13
   H2O + Two disacharide linked murein units, pentapeptide crosslinked tetrapeptide (A2pm->D-ala) (middle of chain) -> D-Alanyl-D-alanine + Two disacharide linked murein units, tripeptide crosslinked tetrapeptide (A2pm->D-ala) (middle of chain)  (periplasm)
   Genes: k141_67_34

6. Murein crosslinking transpeptidase 1B:(A2pm->A2pm) (periplasm) (MCTP1Bpp)
   Two linked disacharide pentapeptide murein units (uncrosslinked, middle of chain) -> D-Alanyl-D-alanine + Two disacharide linked murein units, pentapeptide corsslinked tripeptide (A2pm->A2pm) (middle of chain)  (periplasm)
   Genes: k141_113_241 or k141_127_324 or k141_67_34 or k141_95_1

7. Murein L,D-carboxypeptidase (murein5px3p) (periplasm) (MLDCP3App), EC 3.4.17.13
   H2O + Two disacharide linked murein units, pentapeptide corsslinked tripeptide (A2pm->A2pm) (middle of chain) -> D-Alanyl-D-alanine + Two disacharide linked murein units, tripeptide crosslinked tripeptide (A2pm->A2pm) (middle of chain)  (periplasm)
   Genes: k141_67_34

8. Murein D,D-carboxypeptidase (murein5p5p) (periplasm) (MDDCP3pp), EC 3.4.16.4
   H2O + Two linked disacharide pentapeptide murein units (uncrosslinked, middle of chain) -> D-Alanine + Two linked disacharide pentapeptide and tetrapeptide murein units (uncrosslinked, middle of chain)  (periplasm)
   Genes: k141_119_92

9. Murein D,D-carboxypeptidase (murein5p4p) (periplasm) (MDDCP4pp), EC 3.4.16.4
   H2O + Two linked disacharide pentapeptide and tetrapeptide murein units (uncrosslinked, middle of chain) -> D-Alanine + Two linked disacharide tetrapeptide murein units (uncrosslinked, middle of chain)  (periplasm)
   Genes: k141_119_92

10. Murein L,D-carboxypeptidase (murein4p4p) (periplasm) (MLDCP1Bpp), EC 3.4.17.13
   H2O + Two linked disacharide tetrapeptide murein units (uncrosslinked, middle of chain) -> D-Alanine + Two linked disacharide tetrapeptide and tripeptide murein units (uncrosslinked, middle of chain)  (periplasm)
   Genes: k141_67_34

11. Murein L,D-carboxypeptidase (murein4p3p) (periplasm) (MLDCP2Bpp), EC 3.4.17.13
   H2O + Two linked disacharide tetrapeptide and tripeptide murein units (uncrosslinked, middle of chain) -> D-Alanine + Two linked disacharide tripeptide murein units (uncrosslinked, middle of chain)  (periplasm)
   Genes: k141_67_34

12. Murein L,D-carboxypeptidase (murein5p5p) (periplasm) (MLDCP2App), EC 3.4.17.13
   H2O + Two linked disacharide pentapeptide murein units (uncrosslinked, middle of chain) -> D-Alanyl-D-alanine + Two linked disacharide pentapeptide and tripeptide murein units (uncrosslinked, middle of chain)  (periplasm)
   Genes: k141_67_34

13. Murein D,D-carboxypeptidase (murein5p3p) (periplasm) (MDDCP5pp), EC 3.4.16.4
   H2O + Two linked disacharide pentapeptide and tripeptide murein units (uncrosslinked, middle of chain) -> D-Alanine + Two linked disacharide tetrapeptide and tripeptide murein units (uncrosslinked, middle of chain)  (periplasm)
   Genes: k141_119_92

14. Murein polymerizing transglycosylase 2 (three linked units) (MPTG2)
   Two linked disacharide pentapeptide murein units (uncrosslinked, middle of chain) [periplasm] + Undecaprenyl-diphospho-N-acetylmuramoyl-(N-acetylglucosamine)-L-ala-D-glu-meso-2,6-diaminopimeloyl-D-ala-D-ala [cytosol] -> H+ [cytosol] + Three linked disacharide pentapeptide murein units (uncrosslinked, middle of chain) [periplasm] + Undecaprenyl diphosphate [cytosol]
   Genes: k141_100_90 or k141_113_241 or k141_127_324 or k141_65_107 or k141_8_44 or (k141_100_90 and k141_65_107) or (k141_113_241 and k141_65_107) or (k141_127_324 and k141_65_107)

15. Murein crosslinking transpeptidase 1A:(A2pm->D-ala) (periplasm) (MCTP2App)
   Three linked disacharide pentapeptide murein units (uncrosslinked, middle of chain) -> 2 D-Alanine + Three disacharide linked murein units (pentapeptide crosslinked tetrapeptide (A2pm->D-ala) tetrapeptide corsslinked tetrapeptide (A2pm->D-ala)) (middle of chain)  (periplasm)
   Genes: k141_113_241 or k141_127_324 or k141_65_111 or k141_95_1

16. Murein D,D-carboxypeptidase (murein5px4px4p) (periplasm) (MDDCP2pp), EC 3.4.16.4
   H2O + Three disacharide linked murein units (pentapeptide crosslinked tetrapeptide (A2pm->D-ala) tetrapeptide corsslinked tetrapeptide (A2pm->D-ala)) (middle of chain) -> D-Alanine + Three disacharide linked murein units (tetrapeptide crosslinked tetrapeptide (A2pm->D-ala) & tetrapeptide corsslinked tetrapeptide (A2pm->D-ala)) (middle of chain)  (periplasm)
   Genes: k141_119_92